904144.3 (emmamglass/bacterialvaginosis_interactions): Sphingolipid metabolism
Organism: Gardnerella greenwoodii 101
6 reactions and 4 genes.
The model file names no subsystems; reactions are grouped by the subsystem or pathway that their identifiers have in BiGG, VMH, KEGG or MetaCyc, so a group may be only a fragment of its pathway.
Gene identifiers with a prefix, such as bbp:BBPR_0482, appear to be sequence matches in KEGG and can belong to other species.

- LacCer + H2O ⇌ alpha-D-Galactose + Glucocerebroside in the cytosol. R06099 (EC 3.2.1.23), encoded by bbp:BBPR_0482 or bbf:BBB_0459.
- Sulfatide + H2O ⇌ Sulfate + H+ + Cerebroside in the cytosol. Sulfatide sulfohydrolase (EC 3.1.6.1, 3.1.6.8), encoded by vir:X953_15095.
- Cerebroside + 5-acetamido-3,5-dideoxy-D-glycero-beta-D-galacto-non-2-ulopyranosonate ⇌ GM4 + H2O in the cytosol. Acylneuraminyl hydrolase (EC 3.2.1.18), encoded by gvh:HMPREF9231_0063.
- Sphinganine + NADP ⇌ 3-Dehydrosphinganine + NADPH + H+ in the cytosol. Sphinganine:NADP+ 3-oxidoreductase (EC 1.1.1.102), no gene assigned.
- L-Serine + H+ + Palmitoyl-CoA ⇌ 3-Dehydrosphinganine + CoA + CO2 in the cytosol. Palmitoyl-CoA:L-serine C-palmitoyltransferase (decarboxylating) (EC 2.3.1.50), no gene assigned.
- Sphinganine + ATP ⇌ Sphinganine 1-phosphate + ADP + H+ in the cytosol. ATP:sphinganine 1-phosphotransferase (EC 2.7.1.91), no gene assigned.